One subsystem of MGYG000315127.gff (ParkinsonLab/ChickenGIT_modeling), a genome-scale metabolic model of an organism or community that the file does not name: 13 reactions and 2 genes.

1. Adenosine:phosphate alpha-D-ribosyltransferase, EC 2.4.2.1
   Phosphate + Adenosine <-> Adenine + Ribose 1-phosphate  (cytosol)
   Genes: MGYG000315127_54_3338_2640
   KEGG R01561; MetaNetX MNXR103343

2. AMP:diphosphate phospho-D-ribosyltransferase, EC 2.4.2.8
   PRPP + Adenine -> PPi + H+ + AMP  (cytosol)
   KEGG R00190; MetaNetX MNXR95482

3. Deoxyadenosine:orthophosphate ribosyltransferase, EC 2.4.2.1
   Phosphate + Deoxyadenosine <-> Adenine + deoxyribose-1-phosphate  (cytosol)
   Genes: MGYG000315127_54_3338_2640
   KEGG R02557; MetaNetX MNXR103344

4. Deoxyguanosine:orthophosphate ribosyltransferase, EC 2.4.2.2, 2.4.2.4
   Phosphate + Deoxyguanosine <-> Guanine + deoxyribose-1-phosphate  (cytosol)
   Genes: MGYG000315127_21_5260_4088 or MGYG000315127_54_3338_2640
   KEGG R01969; MetaNetX MNXR103346

5. GMP:diphosphate 5-phospho-alpha-D-ribosyltransferase, EC 2.4.2.8
   PRPP + Guanine -> PPi + H+ + GMP  (cytosol)
   KEGG R01229; MetaNetX MNXR100409

6. guanosine:phosphate alpha-D-ribosyltransferase, EC 2.4.2.1
   Phosphate + Guanosine <-> Ribose 1-phosphate + Guanine  (cytosol)
   Genes: MGYG000315127_54_3338_2640
   KEGG R02147; MetaNetX MNXR103345

7. inosine:phosphate alpha-D-ribosyltransferase, EC 2.4.2.1
   Phosphate + Inosine <-> Ribose 1-phosphate + HYXN  (cytosol)
   Genes: MGYG000315127_54_3338_2640
   KEGG R01863; MetaNetX MNXR103347

8. Deoxyinosine:orthophosphate ribosyltransferase, EC 2.4.2.2, 2.4.2.4
   Phosphate + Deoxyinosine <-> HYXN + deoxyribose-1-phosphate  (cytosol)
   Genes: MGYG000315127_21_5260_4088 or MGYG000315127_54_3338_2640
   KEGG R02748; MetaNetX MNXR103348

9. deoxyuridine:orthophosphate 2-deoxy-D-ribosyltransferase, EC 2.4.2.2, 2.4.2.4
   Phosphate + Deoxyuridine <-> Uracil + deoxyribose-1-phosphate  (cytosol)
   Genes: MGYG000315127_21_5260_4088 or MGYG000315127_54_3338_2640
   KEGG R02484; MetaNetX MNXR97818

10. purine-nucleoside:phosphate ribosyltransferase, EC 2.4.2.1
   Phosphate + Nebularine <-> Ribose 1-phosphate + Purine  (cytosol)
   Genes: MGYG000315127_54_3338_2640
   KEGG R08368; MetaNetX MNXR103350

11. N-Ribosylnicotinamide:orthophosphate ribosyltransferase, EC 2.4.2.1
   Phosphate + N-Ribosylnicotinamide -> H+ + Ribose 1-phosphate + Nicotinamide  (cytosol)
   Genes: MGYG000315127_54_3338_2640
   KEGG R02294; MetaNetX MNXR103048

12. Nicotinate D-ribonucleoside:orthophosphate ribosyltransferase, EC 2.4.2.1
   Phosphate + Nicotinate D-ribonucleoside -> H+ + Ribose 1-phosphate + Niacin  (cytosol)
   Genes: MGYG000315127_54_3338_2640
   KEGG R02295; MetaNetX MNXR102011

13. Xanthosine:orthophosphate ribosyltransferase, EC 2.4.2.1
   Phosphate + Xanthosine -> Ribose 1-phosphate + XAN  (cytosol)
   Genes: MGYG000315127_54_3338_2640
   KEGG R02297; MetaNetX MNXR103349

Subsystem: adenine and adenosine salvage I